AGORA2 Escherichia coli MP021552 8: Unassigned
Organism: Escherichia coli MP021552 8
5 reactions and 9 genes.

- ATP + H+ + Propionate => Propinol adenylate + Diphosphate in the cytosol. Propanoate:CoA ligase (AMP-forming) irreversible, encoded by ECMP0215528_RS23215 or WP_000078239.1.
- Propinol adenylate + CoA <=> AMP + H+ + Propanoyl-CoA in the cytosol. Propinol Adenylate:Coa Ligase (AMP-Forming) Ec:6.2.1.17 Ec:6.2.1.1, encoded by ECMP0215528_RS23215 or WP_000078239.1.
- ATP + D-glycerate => 3-Phospho-D-glycerate + ADP + H+ in the cytosol. ATP:(R)-Glycerate 3-Phosphotransferase Ec:2.7.1.31, encoded by (ECMP0215528_RS02790 or WP_001299453.1 or WP_001299416.1) or (ECMP0215528_RS13925 or WP_000789751.1 or ECMP0215528_RS09475).
- Isocitrate + NADP+ <=> oxalatosuccinate(3-) + H+ + NADPH in the cytosol. Isocitrate:NADP+ Oxidoreductase (Decarboxylating) Ec:1.1.1.42, encoded by ECMP0215528_RS06625.
- oxalatosuccinate(3-) + H+ => 2-Oxoglutarate + CO2 in the cytosol. Oxalosuccinate:NADP+ Oxidoreductase (Decarboxylating) Ec:1.1.1.42, encoded by ECMP0215528_RS06625.